Nucleotide metabolism in an organism that the file does not name (part 3 of 4)
Subsystem of ecMouseGEM_batch (ecModels, model), a genome-scale metabolic model of an organism that the file does not name. It holds 575 reactions and 155 genes.

144. (No15)
   9.2593e-06 prot_Q9D2C6 + 9.2593e-06 prot_O08740 + 9.2593e-06 prot_O35134 + 9.2593e-06 prot_P08775 + 9.2593e-06 prot_P52432 + 9.2593e-06 prot_P59470 + 9.2593e-06 prot_P60898 + 9.2593e-06 prot_P61219 + 9.2593e-06 prot_P62488 + 9.2593e-06 prot_P62876 + 9.2593e-06 prot_P70700 + 9.2593e-06 prot_P97304 + 9.2593e-06 prot_P97760 + 9.2593e-06 prot_Q80UW8 + 9.2593e-06 prot_Q8BKF1 + 9.2593e-06 prot_Q8CFI7 + 9.2593e-06 prot_Q8K202 + 9.2593e-06 prot_Q91WD1 + 9.2593e-06 prot_Q921X6 + 9.2593e-06 prot_Q923G2 + 9.2593e-06 prot_Q9CQZ7 + 9.2593e-06 prot_Q9CZT4 + 9.2593e-06 prot_Q9D0D3 + 9.2593e-06 prot_Q9D483 + 9.2593e-06 prot_Q9D7M8 + 9.2593e-06 prot_Q8R0C0 + 9.2593e-06 prot_Q9WVP6 + 9.2593e-06 prot_Q5BLK4 + pmet_MA-R07162 → Pi + RNA  (cytosol)
   Genes: Mtpap and Papolb and Polr1a and Polr1b and Polr1c and Polr1d and Polr1e and Polr2a and Polr2b and Polr2c and Polr2d and Polr2e and Polr2f and Polr2g and Polr2h and Polr2i and Polr2j and Polr2l and Polr3b and Polr3c and Polr3d and Polr3e and Polr3f and Polr3gl and Polr3h and Polr3k and Polrmt and Tut7

145. (No16)
   9.2593e-06 prot_Q9D2C6 + 9.2593e-06 prot_O08740 + 9.2593e-06 prot_O35134 + 9.2593e-06 prot_P08775 + 9.2593e-06 prot_P52432 + 9.2593e-06 prot_P59470 + 9.2593e-06 prot_P60898 + 9.2593e-06 prot_P61219 + 9.2593e-06 prot_P62488 + 9.2593e-06 prot_P62876 + 9.2593e-06 prot_P70700 + 9.2593e-06 prot_P97304 + 9.2593e-06 prot_P97760 + 9.2593e-06 prot_Q6NXY9 + 9.2593e-06 prot_Q80UW8 + 9.2593e-06 prot_Q8BKF1 + 9.2593e-06 prot_Q8CFI7 + 9.2593e-06 prot_Q8K202 + 9.2593e-06 prot_Q91WD1 + 9.2593e-06 prot_Q921X6 + 9.2593e-06 prot_Q923G2 + 9.2593e-06 prot_Q9CQZ7 + 9.2593e-06 prot_Q9CZT4 + 9.2593e-06 prot_Q9D0D3 + 9.2593e-06 prot_Q9D483 + 9.2593e-06 prot_Q9D7M8 + 9.2593e-06 prot_Q5BLK4 + 9.2593e-06 prot_Q6PCL9 + pmet_MA-R07162 → Pi + RNA  (cytosol)
   Genes: Mtpap and Papolg and Polr1a and Polr1b and Polr1c and Polr1d and Polr1e and Polr2a and Polr2b and Polr2c and Polr2d and Polr2e and Polr2f and Polr2g and Polr2h and Polr2i and Polr2j and Polr2l and Polr3b and Polr3c and Polr3d and Polr3e and Polr3f and Polr3g and Polr3h and Polr3k and Polrmt and Tut7

146. (No17)
   9.2593e-06 prot_Q9D2C6 + 9.2593e-06 prot_O08740 + 9.2593e-06 prot_O35134 + 9.2593e-06 prot_P08775 + 9.2593e-06 prot_P52432 + 9.2593e-06 prot_P59470 + 9.2593e-06 prot_P60898 + 9.2593e-06 prot_P61219 + 9.2593e-06 prot_P62488 + 9.2593e-06 prot_P62876 + 9.2593e-06 prot_P70700 + 9.2593e-06 prot_P97304 + 9.2593e-06 prot_P97760 + 9.2593e-06 prot_Q80UW8 + 9.2593e-06 prot_Q8BKF1 + 9.2593e-06 prot_Q8CFI7 + 9.2593e-06 prot_Q8K202 + 9.2593e-06 prot_Q91WD1 + 9.2593e-06 prot_Q921X6 + 9.2593e-06 prot_Q923G2 + 9.2593e-06 prot_Q9CQZ7 + 9.2593e-06 prot_Q9CZT4 + 9.2593e-06 prot_Q9D0D3 + 9.2593e-06 prot_Q9D483 + 9.2593e-06 prot_Q9D7M8 + 9.2593e-06 prot_B2RX14 + 9.2593e-06 prot_Q8R0C0 + 9.2593e-06 prot_Q6PCL9 + pmet_MA-R07162 → Pi + RNA  (cytosol)
   Genes: Mtpap and Papolg and Polr1a and Polr1b and Polr1c and Polr1d and Polr1e and Polr2a and Polr2b and Polr2c and Polr2d and Polr2e and Polr2f and Polr2g and Polr2h and Polr2i and Polr2j and Polr2l and Polr3b and Polr3c and Polr3d and Polr3e and Polr3f and Polr3gl and Polr3h and Polr3k and Polrmt and Tut4

147. (No18)
   9.2593e-06 prot_Q9D2C6 + 9.2593e-06 prot_O08740 + 9.2593e-06 prot_O35134 + 9.2593e-06 prot_P08775 + 9.2593e-06 prot_P52432 + 9.2593e-06 prot_P59470 + 9.2593e-06 prot_P60898 + 9.2593e-06 prot_P61219 + 9.2593e-06 prot_P62488 + 9.2593e-06 prot_P62876 + 9.2593e-06 prot_P70700 + 9.2593e-06 prot_P97304 + 9.2593e-06 prot_P97760 + 9.2593e-06 prot_Q80UW8 + 9.2593e-06 prot_Q8BKF1 + 9.2593e-06 prot_Q8CFI7 + 9.2593e-06 prot_Q8K202 + 9.2593e-06 prot_Q91WD1 + 9.2593e-06 prot_Q921X6 + 9.2593e-06 prot_Q923G2 + 9.2593e-06 prot_Q9CQZ7 + 9.2593e-06 prot_Q9CZT4 + 9.2593e-06 prot_Q9D0D3 + 9.2593e-06 prot_Q9D483 + 9.2593e-06 prot_Q9D7M8 + 9.2593e-06 prot_Q8R0C0 + 9.2593e-06 prot_Q5BLK4 + 9.2593e-06 prot_Q6PCL9 + pmet_MA-R07162 → Pi + RNA  (cytosol)
   Genes: Mtpap and Papolg and Polr1a and Polr1b and Polr1c and Polr1d and Polr1e and Polr2a and Polr2b and Polr2c and Polr2d and Polr2e and Polr2f and Polr2g and Polr2h and Polr2i and Polr2j and Polr2l and Polr3b and Polr3c and Polr3d and Polr3e and Polr3f and Polr3gl and Polr3h and Polr3k and Polrmt and Tut7

148. (No19)
   9.2593e-06 prot_Q9D2C6 + 9.2593e-06 prot_O08740 + 9.2593e-06 prot_O35134 + 9.2593e-06 prot_P08775 + 9.2593e-06 prot_P52432 + 9.2593e-06 prot_P59470 + 9.2593e-06 prot_P60898 + 9.2593e-06 prot_P61219 + 9.2593e-06 prot_P62488 + 9.2593e-06 prot_P62876 + 9.2593e-06 prot_P70700 + 9.2593e-06 prot_P97304 + 9.2593e-06 prot_P97760 + 9.2593e-06 prot_Q6NXY9 + 9.2593e-06 prot_Q80UW8 + 9.2593e-06 prot_Q8BKF1 + 9.2593e-06 prot_Q8CFI7 + 9.2593e-06 prot_Q8K202 + 9.2593e-06 prot_Q8R3F9 + 9.2593e-06 prot_Q91WD1 + 9.2593e-06 prot_Q921X6 + 9.2593e-06 prot_Q923G2 + 9.2593e-06 prot_Q9CQZ7 + 9.2593e-06 prot_Q9CZT4 + 9.2593e-06 prot_Q9D0D3 + 9.2593e-06 prot_Q9D483 + 9.2593e-06 prot_Q9D7M8 + 9.2593e-06 prot_Q91YI6 + pmet_MA-R07162 → Pi + RNA  (cytosol)
   Genes: Mtpap and Polr1a and Polr1b and Polr1c and Polr1d and Polr1e and Polr2a and Polr2b and Polr2c and Polr2d and Polr2e and Polr2f and Polr2g and Polr2h and Polr2i and Polr2j and Polr2l and Polr3b and Polr3c and Polr3d and Polr3e and Polr3f and Polr3g and Polr3h and Polr3k and Polrmt and Tent2 and Tut1

149. (No20)
   9.2593e-06 prot_Q9D2C6 + 9.2593e-06 prot_O08740 + 9.2593e-06 prot_O35134 + 9.2593e-06 prot_P08775 + 9.2593e-06 prot_P52432 + 9.2593e-06 prot_P59470 + 9.2593e-06 prot_P60898 + 9.2593e-06 prot_P61219 + 9.2593e-06 prot_P62488 + 9.2593e-06 prot_P62876 + 9.2593e-06 prot_P70700 + 9.2593e-06 prot_P97304 + 9.2593e-06 prot_P97760 + 9.2593e-06 prot_Q6NXY9 + 9.2593e-06 prot_Q80UW8 + 9.2593e-06 prot_Q8BKF1 + 9.2593e-06 prot_Q8CFI7 + 9.2593e-06 prot_Q8K202 + 9.2593e-06 prot_Q91WD1 + 9.2593e-06 prot_Q921X6 + 9.2593e-06 prot_Q923G2 + 9.2593e-06 prot_Q9CQZ7 + 9.2593e-06 prot_Q9CZT4 + 9.2593e-06 prot_Q9D0D3 + 9.2593e-06 prot_Q9D483 + 9.2593e-06 prot_Q9D7M8 + 9.2593e-06 prot_B2RX14 + 9.2593e-06 prot_Q91YI6 + pmet_MA-R07162 → Pi + RNA  (cytosol)
   Genes: Mtpap and Polr1a and Polr1b and Polr1c and Polr1d and Polr1e and Polr2a and Polr2b and Polr2c and Polr2d and Polr2e and Polr2f and Polr2g and Polr2h and Polr2i and Polr2j and Polr2l and Polr3b and Polr3c and Polr3d and Polr3e and Polr3f and Polr3g and Polr3h and Polr3k and Polrmt and Tent2 and Tut4

150. (No21)
   9.2593e-06 prot_Q9D2C6 + 9.2593e-06 prot_O08740 + 9.2593e-06 prot_O35134 + 9.2593e-06 prot_P08775 + 9.2593e-06 prot_P52432 + 9.2593e-06 prot_P59470 + 9.2593e-06 prot_P60898 + 9.2593e-06 prot_P61219 + 9.2593e-06 prot_P62488 + 9.2593e-06 prot_P62876 + 9.2593e-06 prot_P70700 + 9.2593e-06 prot_P97304 + 9.2593e-06 prot_P97760 + 9.2593e-06 prot_Q80UW8 + 9.2593e-06 prot_Q8BKF1 + 9.2593e-06 prot_Q8CFI7 + 9.2593e-06 prot_Q8K202 + 9.2593e-06 prot_Q8R3F9 + 9.2593e-06 prot_Q91WD1 + 9.2593e-06 prot_Q921X6 + 9.2593e-06 prot_Q923G2 + 9.2593e-06 prot_Q9CQZ7 + 9.2593e-06 prot_Q9CZT4 + 9.2593e-06 prot_Q9D0D3 + 9.2593e-06 prot_Q9D483 + 9.2593e-06 prot_Q9D7M8 + 9.2593e-06 prot_Q8R0C0 + 9.2593e-06 prot_Q91YI6 + pmet_MA-R07162 → Pi + RNA  (cytosol)
   Genes: Mtpap and Polr1a and Polr1b and Polr1c and Polr1d and Polr1e and Polr2a and Polr2b and Polr2c and Polr2d and Polr2e and Polr2f and Polr2g and Polr2h and Polr2i and Polr2j and Polr2l and Polr3b and Polr3c and Polr3d and Polr3e and Polr3f and Polr3gl and Polr3h and Polr3k and Polrmt and Tent2 and Tut1

151. (No22)
   9.2593e-06 prot_Q9D2C6 + 9.2593e-06 prot_O08740 + 9.2593e-06 prot_O35134 + 9.2593e-06 prot_P08775 + 9.2593e-06 prot_P52432 + 9.2593e-06 prot_P59470 + 9.2593e-06 prot_P60898 + 9.2593e-06 prot_P61219 + 9.2593e-06 prot_P62488 + 9.2593e-06 prot_P62876 + 9.2593e-06 prot_P70700 + 9.2593e-06 prot_P97304 + 9.2593e-06 prot_P97760 + 9.2593e-06 prot_Q6NXY9 + 9.2593e-06 prot_Q80UW8 + 9.2593e-06 prot_Q8BKF1 + 9.2593e-06 prot_Q8CFI7 + 9.2593e-06 prot_Q8K202 + 9.2593e-06 prot_Q91WD1 + 9.2593e-06 prot_Q921X6 + 9.2593e-06 prot_Q923G2 + 9.2593e-06 prot_Q9CQZ7 + 9.2593e-06 prot_Q9CZT4 + 9.2593e-06 prot_Q9D0D3 + 9.2593e-06 prot_Q9D483 + 9.2593e-06 prot_Q9D7M8 + 9.2593e-06 prot_Q5BLK4 + 9.2593e-06 prot_Q91YI6 + pmet_MA-R07162 → Pi + RNA  (cytosol)
   Genes: Mtpap and Polr1a and Polr1b and Polr1c and Polr1d and Polr1e and Polr2a and Polr2b and Polr2c and Polr2d and Polr2e and Polr2f and Polr2g and Polr2h and Polr2i and Polr2j and Polr2l and Polr3b and Polr3c and Polr3d and Polr3e and Polr3f and Polr3g and Polr3h and Polr3k and Polrmt and Tent2 and Tut7

152. (No23)
   9.2593e-06 prot_Q9D2C6 + 9.2593e-06 prot_O08740 + 9.2593e-06 prot_O35134 + 9.2593e-06 prot_P08775 + 9.2593e-06 prot_P52432 + 9.2593e-06 prot_P59470 + 9.2593e-06 prot_P60898 + 9.2593e-06 prot_P61219 + 9.2593e-06 prot_P62488 + 9.2593e-06 prot_P62876 + 9.2593e-06 prot_P70700 + 9.2593e-06 prot_P97304 + 9.2593e-06 prot_P97760 + 9.2593e-06 prot_Q80UW8 + 9.2593e-06 prot_Q8BKF1 + 9.2593e-06 prot_Q8CFI7 + 9.2593e-06 prot_Q8K202 + 9.2593e-06 prot_Q91WD1 + 9.2593e-06 prot_Q921X6 + 9.2593e-06 prot_Q923G2 + 9.2593e-06 prot_Q9CQZ7 + 9.2593e-06 prot_Q9CZT4 + 9.2593e-06 prot_Q9D0D3 + 9.2593e-06 prot_Q9D483 + 9.2593e-06 prot_Q9D7M8 + 9.2593e-06 prot_B2RX14 + 9.2593e-06 prot_Q8R0C0 + 9.2593e-06 prot_Q91YI6 + pmet_MA-R07162 → Pi + RNA  (cytosol)
   Genes: Mtpap and Polr1a and Polr1b and Polr1c and Polr1d and Polr1e and Polr2a and Polr2b and Polr2c and Polr2d and Polr2e and Polr2f and Polr2g and Polr2h and Polr2i and Polr2j and Polr2l and Polr3b and Polr3c and Polr3d and Polr3e and Polr3f and Polr3gl and Polr3h and Polr3k and Polrmt and Tent2 and Tut4

153. (No24)
   9.2593e-06 prot_Q9D2C6 + 9.2593e-06 prot_O08740 + 9.2593e-06 prot_O35134 + 9.2593e-06 prot_P08775 + 9.2593e-06 prot_P52432 + 9.2593e-06 prot_P59470 + 9.2593e-06 prot_P60898 + 9.2593e-06 prot_P61219 + 9.2593e-06 prot_P62488 + 9.2593e-06 prot_P62876 + 9.2593e-06 prot_P70700 + 9.2593e-06 prot_P97304 + 9.2593e-06 prot_P97760 + 9.2593e-06 prot_Q80UW8 + 9.2593e-06 prot_Q8BKF1 + 9.2593e-06 prot_Q8CFI7 + 9.2593e-06 prot_Q8K202 + 9.2593e-06 prot_Q91WD1 + 9.2593e-06 prot_Q921X6 + 9.2593e-06 prot_Q923G2 + 9.2593e-06 prot_Q9CQZ7 + 9.2593e-06 prot_Q9CZT4 + 9.2593e-06 prot_Q9D0D3 + 9.2593e-06 prot_Q9D483 + 9.2593e-06 prot_Q9D7M8 + 9.2593e-06 prot_Q8R0C0 + 9.2593e-06 prot_Q5BLK4 + 9.2593e-06 prot_Q91YI6 + pmet_MA-R07162 → Pi + RNA  (cytosol)
   Genes: Mtpap and Polr1a and Polr1b and Polr1c and Polr1d and Polr1e and Polr2a and Polr2b and Polr2c and Polr2d and Polr2e and Polr2f and Polr2g and Polr2h and Polr2i and Polr2j and Polr2l and Polr3b and Polr3c and Polr3d and Polr3e and Polr3f and Polr3gl and Polr3h and Polr3k and Polrmt and Tent2 and Tut7

154. (No2)
   pmet_MA-R07163 + 0.00075075 prot_Q91XB0 → 0.3 dAMP + 0.2 dCMP + 0.2 dGMP + 0.3 dTMP + H+  (cytosol)
   Genes: Trex1

155. (No3)
   pmet_MA-R07163 + 0.00075075 prot_Q9R1A9 → 0.3 dAMP + 0.2 dCMP + 0.2 dGMP + 0.3 dTMP + H+  (cytosol)
   Genes: Trex2

156. (No4)
   pmet_MA-R07163 + 0.00075075 prot_Q9QWZ1 + 0.00075075 prot_Q9Z0F6 → 0.3 dAMP + 0.2 dCMP + 0.2 dGMP + 0.3 dTMP + H+  (cytosol)
   Genes: Rad1 and Rad9a

157. (No2)
   pmet_MA-R07160 + 0.00010004 prot_Q8K409 → DNA + PPi  (cytosol)
   Genes: Polb

158. (No3)
   pmet_MA-R07160 + 0.00010004 prot_P54099 → DNA + PPi  (cytosol)
   Genes: Polg

159. (No4)
   pmet_MA-R07160 + 9.2593e-06 prot_Q9QZM2 → DNA + PPi  (cytosol)
   Genes: Polg2

160. (No5)
   pmet_MA-R07160 + 0.00010004 prot_Q9JJN0 → DNA + PPi  (cytosol)
   Genes: Polh

161. (No6)
   pmet_MA-R07160 + 0.00010004 prot_Q6R3M4 → DNA + PPi  (cytosol)
   Genes: Poli

162. (No7)
   pmet_MA-R07160 + 0.00010004 prot_Q9QUG2 → DNA + PPi  (cytosol)
   Genes: Polk

163. (No8)
   pmet_MA-R07160 + 0.00010004 prot_Q9QXE2 → DNA + PPi  (cytosol)
   Genes: Poll

164. (No9)
   pmet_MA-R07160 + 0.00010004 prot_Q9JIW4 → DNA + PPi  (cytosol)
   Genes: Polm

165. (No10)
   pmet_MA-R07160 + 0.00010004 prot_Q7TQ07 → DNA + PPi  (cytosol)
   Genes: Poln

166. (No11)
   pmet_MA-R07160 + 0.00010004 prot_Q8CGS6 → DNA + PPi  (cytosol)
   Genes: Polq

167. (No12)
   pmet_MA-R07160 + 0.00010004 prot_Q61493 → DNA + PPi  (cytosol)
   Genes: Rev3l

168. (No13)
   pmet_MA-R07160 + 9.2593e-06 prot_Q9D0F6 → DNA + PPi  (cytosol)
   Genes: Rfc5

169. (No14)
   pmet_MA-R07160 + 9.2593e-06 prot_Q6PB75 → DNA + PPi  (cytosol)
   Genes: Tent4a

170. (No15)
   pmet_MA-R07160 + 0.00010004 prot_P33609 + 0.00010004 prot_P33611 → DNA + PPi  (cytosol)
   Genes: Pola1 and Pola2

171. (No16)
   pmet_MA-R07160 + 9.2593e-06 prot_Q9CQ36 + 9.2593e-06 prot_Q9JKP7 → DNA + PPi  (cytosol)
   Genes: Pole3 and Pole4

172. (No17)
   pmet_MA-R07160 + 0.00010004 prot_O35654 + 0.00010004 prot_P52431 + 0.00010004 prot_Q9CWP8 + 0.00010004 prot_Q9EQ28 → DNA + PPi  (cytosol)
   Genes: Pold1 and Pold2 and Pold3 and Pold4

173. (No1)
   10-formyl-THF + GAR + 3.7037e-05 prot_Q64737 → H+ + N-formyl-GAR + THF  (cytosol)
   Genes: Gart

174. (arm)
   AMP + H2O → pmet_MA-R07713  (lysosome)
   Genes: Nt5c or Nt5c1a or Nt5c1b or Nt5c2 or Nt5c3 or Nt5c3b or Nt5e or Nt5m

175. (No1)
   0.00023148 prot_Q9JM14 [cytosol] + pmet_MA-R07713 [lysosome] → adenosine [lysosome] + Pi [lysosome]
   Genes: Nt5c

176. (No2)
   0.00023148 prot_A3KFX0 [cytosol] + pmet_MA-R07713 [lysosome] → adenosine [lysosome] + Pi [lysosome]
   Genes: Nt5c1a

177. (No3)
   0.00023148 prot_Q91YE9 [cytosol] + pmet_MA-R07713 [lysosome] → adenosine [lysosome] + Pi [lysosome]
   Genes: Nt5c1b

178. (No4)
   0.00023148 prot_Q3V1L4 [cytosol] + pmet_MA-R07713 [lysosome] → adenosine [lysosome] + Pi [lysosome]
   Genes: Nt5c2

179. (No5)
   0.00023148 prot_Q9D020 [cytosol] + pmet_MA-R07713 [lysosome] → adenosine [lysosome] + Pi [lysosome]
   Genes: Nt5c3

180. (No6)
   0.00023148 prot_Q3UFY7 [cytosol] + pmet_MA-R07713 [lysosome] → adenosine [lysosome] + Pi [lysosome]
   Genes: Nt5c3b

181. (No7)
   0.00023148 prot_Q61503 [cytosol] + pmet_MA-R07713 [lysosome] → adenosine [lysosome] + Pi [lysosome]
   Genes: Nt5e

182. (No8)
   0.00023148 prot_Q8VCE6 [cytosol] + pmet_MA-R07713 [lysosome] → adenosine [lysosome] + Pi [lysosome]
   Genes: Nt5m

183. (arm)
   H2O + UMP → pmet_MA-R07716  (lysosome)
   Genes: Nt5c or Nt5c1a or Nt5c1b or Nt5c2 or Nt5c3 or Nt5c3b or Nt5e or Nt5m

184. (No1)
   0.00023148 prot_Q9JM14 [cytosol] + pmet_MA-R07716 [lysosome] → Pi [lysosome] + uridine [lysosome]
   Genes: Nt5c

185. (No2)
   0.00023148 prot_A3KFX0 [cytosol] + pmet_MA-R07716 [lysosome] → Pi [lysosome] + uridine [lysosome]
   Genes: Nt5c1a

186. (No3)
   0.00023148 prot_Q91YE9 [cytosol] + pmet_MA-R07716 [lysosome] → Pi [lysosome] + uridine [lysosome]
   Genes: Nt5c1b

187. (No4)
   0.00023148 prot_Q3V1L4 [cytosol] + pmet_MA-R07716 [lysosome] → Pi [lysosome] + uridine [lysosome]
   Genes: Nt5c2

188. (No5)
   0.00023148 prot_Q9D020 [cytosol] + pmet_MA-R07716 [lysosome] → Pi [lysosome] + uridine [lysosome]
   Genes: Nt5c3

189. (No6)
   0.00023148 prot_Q3UFY7 [cytosol] + pmet_MA-R07716 [lysosome] → Pi [lysosome] + uridine [lysosome]
   Genes: Nt5c3b

190. (No7)
   0.00023148 prot_Q61503 [cytosol] + pmet_MA-R07716 [lysosome] → Pi [lysosome] + uridine [lysosome]
   Genes: Nt5e

191. (No8)
   0.00023148 prot_Q8VCE6 [cytosol] + pmet_MA-R07716 [lysosome] → Pi [lysosome] + uridine [lysosome]
   Genes: Nt5m

192. (arm)
   CMP + H2O → pmet_MA-R07721  (lysosome)
   Genes: Nt5c or Nt5c1a or Nt5c1b or Nt5c2 or Nt5c3 or Nt5c3b or Nt5e or Nt5m

193. (No1)
   0.00023148 prot_Q9JM14 [cytosol] + pmet_MA-R07721 [lysosome] → cytidine [lysosome] + Pi [lysosome]
   Genes: Nt5c

194. (No2)
   0.00023148 prot_A3KFX0 [cytosol] + pmet_MA-R07721 [lysosome] → cytidine [lysosome] + Pi [lysosome]
   Genes: Nt5c1a

195. (No3)
   0.00023148 prot_Q91YE9 [cytosol] + pmet_MA-R07721 [lysosome] → cytidine [lysosome] + Pi [lysosome]
   Genes: Nt5c1b

196. (No4)
   0.00023148 prot_Q3V1L4 [cytosol] + pmet_MA-R07721 [lysosome] → cytidine [lysosome] + Pi [lysosome]
   Genes: Nt5c2

197. (No5)
   0.00023148 prot_Q9D020 [cytosol] + pmet_MA-R07721 [lysosome] → cytidine [lysosome] + Pi [lysosome]
   Genes: Nt5c3

198. (No6)
   0.00023148 prot_Q3UFY7 [cytosol] + pmet_MA-R07721 [lysosome] → cytidine [lysosome] + Pi [lysosome]
   Genes: Nt5c3b

199. (No7)
   0.00023148 prot_Q61503 [cytosol] + pmet_MA-R07721 [lysosome] → cytidine [lysosome] + Pi [lysosome]
   Genes: Nt5e

200. (No8)
   0.00023148 prot_Q8VCE6 [cytosol] + pmet_MA-R07721 [lysosome] → cytidine [lysosome] + Pi [lysosome]
   Genes: Nt5m

201. (arm)
   dTMP + H2O → pmet_MA-R07725  (lysosome)
   Genes: Nt5c or Nt5c1a or Nt5c1b or Nt5c2 or Nt5c3 or Nt5c3b or Nt5e or Nt5m

202. (No1)
   0.00023148 prot_Q9JM14 [cytosol] + pmet_MA-R07725 [lysosome] → Pi [lysosome] + thymidine [lysosome]
   Genes: Nt5c

203. (No2)
   0.00023148 prot_A3KFX0 [cytosol] + pmet_MA-R07725 [lysosome] → Pi [lysosome] + thymidine [lysosome]
   Genes: Nt5c1a

204. (No3)
   0.00023148 prot_Q91YE9 [cytosol] + pmet_MA-R07725 [lysosome] → Pi [lysosome] + thymidine [lysosome]
   Genes: Nt5c1b

205. (No4)
   0.00023148 prot_Q3V1L4 [cytosol] + pmet_MA-R07725 [lysosome] → Pi [lysosome] + thymidine [lysosome]
   Genes: Nt5c2

206. (No5)
   0.00023148 prot_Q9D020 [cytosol] + pmet_MA-R07725 [lysosome] → Pi [lysosome] + thymidine [lysosome]
   Genes: Nt5c3

207. (No6)
   0.00023148 prot_Q3UFY7 [cytosol] + pmet_MA-R07725 [lysosome] → Pi [lysosome] + thymidine [lysosome]
   Genes: Nt5c3b

208. (No7)
   0.00023148 prot_Q61503 [cytosol] + pmet_MA-R07725 [lysosome] → Pi [lysosome] + thymidine [lysosome]
   Genes: Nt5e

209. (No8)
   0.00023148 prot_Q8VCE6 [cytosol] + pmet_MA-R07725 [lysosome] → Pi [lysosome] + thymidine [lysosome]
   Genes: Nt5m

210. (arm)
   GMP + H2O → pmet_MA-R07728  (lysosome)
   Genes: Nt5c or Nt5c1a or Nt5c1b or Nt5c2 or Nt5c3 or Nt5c3b or Nt5e or Nt5m

211. (No1)
   0.00023148 prot_Q9JM14 [cytosol] + pmet_MA-R07728 [lysosome] → guanosine [lysosome] + Pi [lysosome]
   Genes: Nt5c

212. (No2)
   0.00023148 prot_A3KFX0 [cytosol] + pmet_MA-R07728 [lysosome] → guanosine [lysosome] + Pi [lysosome]
   Genes: Nt5c1a

213. (No3)
   0.00023148 prot_Q91YE9 [cytosol] + pmet_MA-R07728 [lysosome] → guanosine [lysosome] + Pi [lysosome]
   Genes: Nt5c1b

214. (No4)
   0.00023148 prot_Q3V1L4 [cytosol] + pmet_MA-R07728 [lysosome] → guanosine [lysosome] + Pi [lysosome]
   Genes: Nt5c2

215. (No5)
   0.00023148 prot_Q9D020 [cytosol] + pmet_MA-R07728 [lysosome] → guanosine [lysosome] + Pi [lysosome]
   Genes: Nt5c3

216. (No6)
   0.00023148 prot_Q3UFY7 [cytosol] + pmet_MA-R07728 [lysosome] → guanosine [lysosome] + Pi [lysosome]
   Genes: Nt5c3b

217. (No7)
   0.00023148 prot_Q61503 [cytosol] + pmet_MA-R07728 [lysosome] → guanosine [lysosome] + Pi [lysosome]
   Genes: Nt5e

218. (No8)
   0.00023148 prot_Q8VCE6 [cytosol] + pmet_MA-R07728 [lysosome] → guanosine [lysosome] + Pi [lysosome]
   Genes: Nt5m

219. (No1)
   ADP + GDP + 3.5476e-07 prot_Q920P5 → AMP + GTP  (cytosol)
   Genes: Ak5

220. (No1)
   ADP [mitochondria] + GDP [mitochondria] + 3.5476e-07 prot_Q9WTP7 [cytosol] → AMP [mitochondria] + GTP [mitochondria]
   Genes: Ak3

221. (No1)
   2 UDP + 3.1584e-07 prot_Q9DBP5 → UMP + UTP  (cytosol)
   Genes: Cmpk1

222. (No1)
   2 UDP [nucleus] + 3.1584e-07 prot_Q9DBP5 [cytosol] → UMP [nucleus] + UTP [nucleus]
   Genes: Cmpk1

223. (reversible) (No1)
   CTP [nucleus] + UMP [nucleus] + 1.4775e-06 prot_Q9DBP5 [cytosol] → CDP [nucleus] + UDP [nucleus]
   Genes: Cmpk1

224. (No1)
   CDP [nucleus] + UDP [nucleus] + 3.1584e-07 prot_Q9DBP5 [cytosol] → CTP [nucleus] + UMP [nucleus]
   Genes: Cmpk1

225. (arm)
   ADP + CTP → pmet_MA-R07885  (nucleus)
   Genes: Nme1 or Nme2

226. (No1)
   3.5476e-07 prot_P15532 [cytosol] + pmet_MA-R07885 [nucleus] → ATP [nucleus] + CDP [nucleus]
   Genes: Nme1

227. (No1)
   CDP [nucleus] + dGDP [nucleus] + 3.1584e-07 prot_Q9DBP5 [cytosol] → CMP [nucleus] + dGTP [nucleus]
   Genes: Cmpk1

228. (arm)
   ADP + dGTP → pmet_MA-R07888  (nucleus)
   Genes: Nme1 or Nme2

229. (No1)
   3.5476e-07 prot_P15532 [cytosol] + pmet_MA-R07888 [nucleus] → ATP [nucleus] + dGDP [nucleus]
   Genes: Nme1

230. (No1)
   dGDP [nucleus] + UDP [nucleus] + 3.1584e-07 prot_Q9DBP5 [cytosol] → dGTP [nucleus] + UMP [nucleus]
   Genes: Cmpk1

231. (reversible) (No1)
   dGTP [nucleus] + UMP [nucleus] + 1.4775e-06 prot_Q9DBP5 [cytosol] → dGDP [nucleus] + UDP [nucleus]
   Genes: Cmpk1

232. (No1)
   dCDP [nucleus] + dGDP [nucleus] + 3.1584e-07 prot_Q9DBP5 [cytosol] → dCMP [nucleus] + dGTP [nucleus]
   Genes: Cmpk1

233. (No1)
   ADP [nucleus] + dCMP [nucleus] + H+ [nucleus] + 3.5476e-09 prot_P43346 [cytosol] → ATP [nucleus] + deoxycytidine [nucleus]
   Genes: Dck

234. (No1)
   deoxycytidine [nucleus] + H2O [nucleus] + 1.9841e-07 prot_Q9WVE0 [cytosol] → deoxyuridine [nucleus] + NH3 [nucleus]
   Genes: Aicda

235. (reversible) (No1)
   ATP [nucleus] + deoxycytidine [nucleus] + 3.5476e-09 prot_P43346 [cytosol] → ADP [nucleus] + dCMP [nucleus] + H+ [nucleus]
   Genes: Dck

236. (No1)
   dCMP [nucleus] + H+ [nucleus] + UDP [nucleus] + 3.5476e-09 prot_P43346 [cytosol] → deoxycytidine [nucleus] + UTP [nucleus]
   Genes: Dck

237. (reversible) (No1)
   deoxycytidine [nucleus] + UTP [nucleus] + 3.5476e-09 prot_P43346 [cytosol] → dCMP [nucleus] + H+ [nucleus] + UDP [nucleus]
   Genes: Dck

238. (reversible) (No1)
   dCMP [nucleus] + dGTP [nucleus] + 3.8052e-06 prot_Q9DBP5 [cytosol] → dCDP [nucleus] + dGDP [nucleus]
   Genes: Cmpk1

239. (No1)
   dCDP [nucleus] + UDP [nucleus] + 3.1584e-07 prot_Q9DBP5 [cytosol] → dCTP [nucleus] + UMP [nucleus]
   Genes: Cmpk1

240. (arm)
   ADP + dCTP → pmet_MA-R07891  (nucleus)
   Genes: Nme1 or Nme2

241. (No1)
   3.5476e-07 prot_P15532 [cytosol] + pmet_MA-R07891 [nucleus] → ATP [nucleus] + dCDP [nucleus]
   Genes: Nme1

242. (No1)
   2 dCDP [nucleus] + 3.1584e-07 prot_Q9DBP5 [cytosol] → dCMP [nucleus] + dCTP [nucleus]
   Genes: Cmpk1

243. (reversible) (No1)
   dCMP [nucleus] + dCTP [nucleus] + 3.8052e-06 prot_Q9DBP5 [cytosol] → 2 dCDP [nucleus]
   Genes: Cmpk1

244. (No1)
   dADP [nucleus] + dCDP [nucleus] + 3.1584e-07 prot_Q9DBP5 [cytosol] → dATP [nucleus] + dCMP [nucleus]
   Genes: Cmpk1

245. (arm)
   ADP + dATP → pmet_MA-R07892  (nucleus)
   Genes: Nme1 or Nme2

246. (No1)
   3.5476e-07 prot_P15532 [cytosol] + pmet_MA-R07892 [nucleus] → ATP [nucleus] + dADP [nucleus]
   Genes: Nme1

247. (No1)
   dADP [nucleus] + UDP [nucleus] + 3.1584e-07 prot_Q9DBP5 [cytosol] → dATP [nucleus] + UMP [nucleus]
   Genes: Cmpk1

248. (reversible) (No1)
   dATP [nucleus] + UMP [nucleus] + 1.4775e-06 prot_Q9DBP5 [cytosol] → dADP [nucleus] + UDP [nucleus]
   Genes: Cmpk1

249. (No1)
   CDP [nucleus] + dADP [nucleus] + 3.1584e-07 prot_Q9DBP5 [cytosol] → CMP [nucleus] + dATP [nucleus]
   Genes: Cmpk1

250. (reversible) (No1)
   dATP [nucleus] + dCMP [nucleus] + 3.8052e-06 prot_Q9DBP5 [cytosol] → dADP [nucleus] + dCDP [nucleus]
   Genes: Cmpk1

251. (reversible) (arm)
   ATP + dADP → pmet_MA-R07892_REV  (nucleus)
   Genes: Nme1 or Nme2

252. (reversible) (No1)
   3.1584e-07 prot_P15532 [cytosol] + pmet_MA-R07892_REV [nucleus] → ADP [nucleus] + dATP [nucleus]
   Genes: Nme1

253. (reversible) (No1)
   CMP [nucleus] + dATP [nucleus] + 2.1368e-06 prot_Q9DBP5 [cytosol] → CDP [nucleus] + dADP [nucleus]
   Genes: Cmpk1

254. (No1)
   ADP [nucleus] + CDP [nucleus] + 1.4775e-06 prot_Q9DBP5 [cytosol] → ATP [nucleus] + CMP [nucleus]
   Genes: Cmpk1

255. (No1)
   CDP [nucleus] + dCDP [nucleus] + 3.1584e-07 prot_Q9DBP5 [cytosol] → CTP [nucleus] + dCMP [nucleus]
   Genes: Cmpk1

256. (reversible) (No1)
   CTP [nucleus] + dCMP [nucleus] + 3.8052e-06 prot_Q9DBP5 [cytosol] → CDP [nucleus] + dCDP [nucleus]
   Genes: Cmpk1

257. (No1)
   CDP [nucleus] + GDP [nucleus] + 3.1584e-07 prot_Q9DBP5 [cytosol] → CMP [nucleus] + GTP [nucleus]
   Genes: Cmpk1

258. (No1)
   2 CDP [nucleus] + 3.1584e-07 prot_Q9DBP5 [cytosol] → CMP [nucleus] + CTP [nucleus]
   Genes: Cmpk1

259. (reversible) (No1)
   CMP [nucleus] + CTP [nucleus] + 2.1368e-06 prot_Q9DBP5 [cytosol] → 2 CDP [nucleus]
   Genes: Cmpk1

260. (No1)
   CDP [nucleus] + UDP [nucleus] + 3.1584e-07 prot_Q9DBP5 [cytosol] → CMP [nucleus] + UTP [nucleus]
   Genes: Cmpk1

261. (arm)
   ADP + UTP → pmet_MA-R07884  (nucleus)
   Genes: Nme1 or Nme2

262. (No1)
   3.5476e-07 prot_P15532 [cytosol] + pmet_MA-R07884 [nucleus] → ATP [nucleus] + UDP [nucleus]
   Genes: Nme1

263. (No2)
   1.055e-07 prot_Q01768 [cytosol] + pmet_MA-R07884 [nucleus] → ATP [nucleus] + UDP [nucleus]
   Genes: Nme2

264. (reversible) (No1)
   UMP [nucleus] + UTP [nucleus] + 1.4775e-06 prot_Q9DBP5 [cytosol] → 2 UDP [nucleus]
   Genes: Cmpk1

265. (reversible) (No1)
   dCMP [nucleus] + UTP [nucleus] + 3.8052e-06 prot_Q9DBP5 [cytosol] → dCDP [nucleus] + UDP [nucleus]
   Genes: Cmpk1

266. (No1)
   dCDP [nucleus] + UDP [nucleus] + 3.1584e-07 prot_Q9DBP5 [cytosol] → dCMP [nucleus] + UTP [nucleus]
   Genes: Cmpk1

267. (reversible) (No1)
   ATP [nucleus] + dCMP [nucleus] + 3.1584e-07 prot_Q9DBP5 [cytosol] → ADP [nucleus] + dCDP [nucleus]
   Genes: Cmpk1

268. (No1)
   ADP [nucleus] + dCDP [nucleus] + 1.4775e-06 prot_Q9DBP5 [cytosol] → ATP [nucleus] + dCMP [nucleus]
   Genes: Cmpk1

269. (reversible) (No1)
   dCMP [nucleus] + GTP [nucleus] + 2.1368e-06 prot_Q9DBP5 [cytosol] → dCDP [nucleus] + GDP [nucleus]
   Genes: Cmpk1

270. (No1)
   dCDP [nucleus] + GDP [nucleus] + 3.1584e-07 prot_Q9DBP5 [cytosol] → dCMP [nucleus] + GTP [nucleus]
   Genes: Cmpk1

271. (No1)
   CDP [nucleus] + dCDP [nucleus] + 3.1584e-07 prot_Q9DBP5 [cytosol] → CMP [nucleus] + dCTP [nucleus]
   Genes: Cmpk1

272. (reversible) (No1)
   dCTP [nucleus] + UMP [nucleus] + 1.4775e-06 prot_Q9DBP5 [cytosol] → dCDP [nucleus] + UDP [nucleus]
   Genes: Cmpk1

273. (reversible) (arm)
   ATP + dCDP → pmet_MA-R07891_REV  (nucleus)
   Genes: Nme1 or Nme2

274. (reversible) (No1)
   3.1584e-07 prot_P15532 [cytosol] + pmet_MA-R07891_REV [nucleus] → ADP [nucleus] + dCTP [nucleus]
   Genes: Nme1

275. (reversible) (No1)
   CMP [nucleus] + dCTP [nucleus] + 2.1368e-06 prot_Q9DBP5 [cytosol] → CDP [nucleus] + dCDP [nucleus]
   Genes: Cmpk1

276. (reversible) (arm)
   ATP + CDP → pmet_MA-R07885_REV  (nucleus)
   Genes: Nme1 or Nme2

277. (reversible) (No1)
   3.1584e-07 prot_P15532 [cytosol] + pmet_MA-R07885_REV [nucleus] → ADP [nucleus] + CTP [nucleus]
   Genes: Nme1

278. (reversible) (No2)
   3.1584e-07 prot_Q01768 [cytosol] + pmet_MA-R07885_REV [nucleus] → ADP [nucleus] + CTP [nucleus]
   Genes: Nme2

279. (reversible) (No2)
   3.1584e-07 prot_Q01768 [cytosol] + pmet_MA-R07891_REV [nucleus] → ADP [nucleus] + dCTP [nucleus]
   Genes: Nme2

280. (reversible) (No1)
   CMP [nucleus] + UTP [nucleus] + 2.1368e-06 prot_Q9DBP5 [cytosol] → CDP [nucleus] + UDP [nucleus]
   Genes: Cmpk1

281. (reversible) (No2)
   3.1584e-07 prot_Q01768 [cytosol] + pmet_MA-R07892_REV [nucleus] → ADP [nucleus] + dATP [nucleus]
   Genes: Nme2

282. (reversible) (No1)
   GTP [nucleus] + UMP [nucleus] + 1.4775e-06 prot_Q9DBP5 [cytosol] → GDP [nucleus] + UDP [nucleus]
   Genes: Cmpk1

283. (reversible) (No1)
   ATP [nucleus] + UMP [nucleus] + 3.1584e-07 prot_Q9DBP5 [cytosol] → ADP [nucleus] + UDP [nucleus]
   Genes: Cmpk1

284. (No2)
   1.055e-07 prot_Q01768 [cytosol] + pmet_MA-R07892 [nucleus] → ATP [nucleus] + dADP [nucleus]
   Genes: Nme2

285. (No2)
   1.055e-07 prot_Q01768 [cytosol] + pmet_MA-R07891 [nucleus] → ATP [nucleus] + dCDP [nucleus]
   Genes: Nme2

286. (reversible) (arm)
   ATP + dGDP → pmet_MA-R07888_REV  (nucleus)
   Genes: Nme1 or Nme2

287. (reversible) (No1)
   3.1584e-07 prot_P15532 [cytosol] + pmet_MA-R07888_REV [nucleus] → ADP [nucleus] + dGTP [nucleus]
   Genes: Nme1

288. (reversible) (No1)
   CMP [nucleus] + dGTP [nucleus] + 2.1368e-06 prot_Q9DBP5 [cytosol] → CDP [nucleus] + dGDP [nucleus]
   Genes: Cmpk1

289. (reversible) (No2)
   3.1584e-07 prot_Q01768 [cytosol] + pmet_MA-R07888_REV [nucleus] → ADP [nucleus] + dGTP [nucleus]
   Genes: Nme2

290. (No2)
   1.055e-07 prot_Q01768 [cytosol] + pmet_MA-R07888 [nucleus] → ATP [nucleus] + dGDP [nucleus]
   Genes: Nme2

291. (No2)
   3.5476e-07 prot_Q01768 [cytosol] + pmet_MA-R07885 [nucleus] → ATP [nucleus] + CDP [nucleus]
   Genes: Nme2

292. (No1)
   GDP + UDP + 3.1584e-07 prot_Q9DBP5 → GTP + UMP  (cytosol)
   Genes: Cmpk1

293. (No1)
   GDP [nucleus] + UDP [nucleus] + 3.1584e-07 prot_Q9DBP5 [cytosol] → GTP [nucleus] + UMP [nucleus]
   Genes: Cmpk1

294. (No1)
   ADP [mitochondria] + UDP [mitochondria] + 1.4775e-06 prot_Q3U5Q7 [cytosol] → ATP [mitochondria] + UMP [mitochondria]
   Genes: Cmpk2

295. (arm)
   H2O + UMP → pmet_MA-R07717  (mitochondria)
   Genes: Nt5c or Nt5c1a or Nt5c1b or Nt5c2 or Nt5c3 or Nt5c3b or Nt5e or Nt5m

296. (No1)
   0.00023148 prot_Q9JM14 [cytosol] + pmet_MA-R07717 [mitochondria] → Pi [mitochondria] + uridine [mitochondria]
   Genes: Nt5c

297. (No2)
   0.00023148 prot_A3KFX0 [cytosol] + pmet_MA-R07717 [mitochondria] → Pi [mitochondria] + uridine [mitochondria]
   Genes: Nt5c1a

298. (No3)
   0.00023148 prot_Q91YE9 [cytosol] + pmet_MA-R07717 [mitochondria] → Pi [mitochondria] + uridine [mitochondria]
   Genes: Nt5c1b

299. (No4)
   0.00023148 prot_Q3V1L4 [cytosol] + pmet_MA-R07717 [mitochondria] → Pi [mitochondria] + uridine [mitochondria]
   Genes: Nt5c2

300. (No5)
   0.00023148 prot_Q9D020 [cytosol] + pmet_MA-R07717 [mitochondria] → Pi [mitochondria] + uridine [mitochondria]
   Genes: Nt5c3

301. (No6)
   0.00023148 prot_Q3UFY7 [cytosol] + pmet_MA-R07717 [mitochondria] → Pi [mitochondria] + uridine [mitochondria]
   Genes: Nt5c3b

302. (No7)
   0.00023148 prot_Q61503 [cytosol] + pmet_MA-R07717 [mitochondria] → Pi [mitochondria] + uridine [mitochondria]
   Genes: Nt5e

303. (No8)
   0.00023148 prot_Q8VCE6 [cytosol] + pmet_MA-R07717 [mitochondria] → Pi [mitochondria] + uridine [mitochondria]
   Genes: Nt5m

304. (reversible) (No1)
   ATP [mitochondria] + UMP [mitochondria] + 3.1584e-07 prot_Q3U5Q7 [cytosol] → ADP [mitochondria] + UDP [mitochondria]
   Genes: Cmpk2

305. (No1)
   ADP [nucleus] + UDP [nucleus] + 1.4775e-06 prot_Q9DBP5 [cytosol] → ATP [nucleus] + UMP [nucleus]
   Genes: Cmpk1

306. (arm)
   ADP + GTP → pmet_MA-R07882  (nucleus)
   Genes: Nme1 or Nme2

307. (No1)
   3.5476e-07 prot_P15532 [cytosol] + pmet_MA-R07882 [nucleus] → ATP [nucleus] + GDP [nucleus]
   Genes: Nme1

308. (No2)
   1.055e-07 prot_Q01768 [cytosol] + pmet_MA-R07882 [nucleus] → ATP [nucleus] + GDP [nucleus]
   Genes: Nme2

309. (arm)
   cGMP + H2O → pmet_MA-R08083  (nucleus)
   Genes: Il18bp or Pde10a or Pde11a or Pde1a or Pde1b or Pde1c or Pde2a or Pde3a or Pde3b or Pde4a or Pde4b or Pde4c or Pde4d or Pde5a or Pde6a or Pde6b or Pde6c or Pde6d or Pde6g or Pde6h or Pde7a or Pde7b or Pde8a or Pde8b or Pde9a

310. (No1)
   4.1646e-07 prot_Q9Z0M9 [cytosol] + pmet_MA-R08083 [nucleus] → GMP [nucleus] + H+ [nucleus]
   Genes: Il18bp

311. (No2)
   4.1646e-07 prot_Q8CA95 [cytosol] + pmet_MA-R08083 [nucleus] → GMP [nucleus] + H+ [nucleus]
   Genes: Pde10a

312. (No3)
   0.00012626 prot_P0C1Q2 [cytosol] + pmet_MA-R08083 [nucleus] → GMP [nucleus] + H+ [nucleus]
   Genes: Pde11a

313. (No4)
   4.1646e-07 prot_Q61481 [cytosol] + pmet_MA-R08083 [nucleus] → GMP [nucleus] + H+ [nucleus]
   Genes: Pde1a

314. (No5)
   4.1646e-07 prot_Q01065 [cytosol] + pmet_MA-R08083 [nucleus] → GMP [nucleus] + H+ [nucleus]
   Genes: Pde1b

315. (No6)
   4.1646e-07 prot_Q64338 [cytosol] + pmet_MA-R08083 [nucleus] → GMP [nucleus] + H+ [nucleus]
   Genes: Pde1c

316. (No7)
   4.1646e-07 prot_Q922S4 [cytosol] + pmet_MA-R08083 [nucleus] → GMP [nucleus] + H+ [nucleus]
   Genes: Pde2a

317. (No8)
   4.1646e-07 prot_Q9Z0X4 [cytosol] + pmet_MA-R08083 [nucleus] → GMP [nucleus] + H+ [nucleus]
   Genes: Pde3a

318. (No9)
   4.1646e-07 prot_Q61409 [cytosol] + pmet_MA-R08083 [nucleus] → GMP [nucleus] + H+ [nucleus]
   Genes: Pde3b

319. (No10)
   0.00023343 prot_O89084 [cytosol] + pmet_MA-R08083 [nucleus] → GMP [nucleus] + H+ [nucleus]
   Genes: Pde4a

320. (No11)
   0.00023343 prot_Q3UEI1 [cytosol] + pmet_MA-R08083 [nucleus] → GMP [nucleus] + H+ [nucleus]
   Genes: Pde4c

321. (No12)
   0.00023343 prot_Q01063 [cytosol] + pmet_MA-R08083 [nucleus] → GMP [nucleus] + H+ [nucleus]
   Genes: Pde4d

322. (No13)
   0.00012626 prot_Q8CG03 [cytosol] + pmet_MA-R08083 [nucleus] → GMP [nucleus] + H+ [nucleus]
   Genes: Pde5a

323. (No14)
   0.00012626 prot_P27664 [cytosol] + pmet_MA-R08083 [nucleus] → GMP [nucleus] + H+ [nucleus]
   Genes: Pde6a

324. (No15)
   0.00012626 prot_P23440 [cytosol] + pmet_MA-R08083 [nucleus] → GMP [nucleus] + H+ [nucleus]
   Genes: Pde6b

325. (No16)
   0.00012626 prot_Q91ZQ1 [cytosol] + pmet_MA-R08083 [nucleus] → GMP [nucleus] + H+ [nucleus]
   Genes: Pde6c

326. (No17)
   4.1646e-07 prot_O55057 [cytosol] + pmet_MA-R08083 [nucleus] → GMP [nucleus] + H+ [nucleus]
   Genes: Pde6d

327. (No18)
   0.00012626 prot_P09174 [cytosol] + pmet_MA-R08083 [nucleus] → GMP [nucleus] + H+ [nucleus]
   Genes: Pde6g

328. (No19)
   0.00012626 prot_P61249 [cytosol] + pmet_MA-R08083 [nucleus] → GMP [nucleus] + H+ [nucleus]
   Genes: Pde6h

329. (No20)
   0.00023343 prot_P70453 [cytosol] + pmet_MA-R08083 [nucleus] → GMP [nucleus] + H+ [nucleus]
   Genes: Pde7a

330. (No21)
   0.00023343 prot_Q9QXQ1 [cytosol] + pmet_MA-R08083 [nucleus] → GMP [nucleus] + H+ [nucleus]
   Genes: Pde7b

331. (No22)
   0.00023343 prot_O88502 [cytosol] + pmet_MA-R08083 [nucleus] → GMP [nucleus] + H+ [nucleus]
   Genes: Pde8a

332. (No23)
   0.00023343 prot_E9Q4S1 [cytosol] + pmet_MA-R08083 [nucleus] → GMP [nucleus] + H+ [nucleus]
   Genes: Pde8b

333. (No24)
   0.00012626 prot_O70628 [cytosol] + pmet_MA-R08083 [nucleus] → GMP [nucleus] + H+ [nucleus]
   Genes: Pde9a

334. (arm)
   cGMP + H2O → pmet_MA-R08085  (Golgi apparatus)
   Genes: Il18bp or Pde10a or Pde11a or Pde1a or Pde1b or Pde1c or Pde2a or Pde3a or Pde3b or Pde4a or Pde4b or Pde4c or Pde4d or Pde5a or Pde6a or Pde6b or Pde6c or Pde6d or Pde6g or Pde6h or Pde7a or Pde7b or Pde8a or Pde8b or Pde9a

335. (No1)
   4.1646e-07 prot_Q9Z0M9 [cytosol] + pmet_MA-R08085 [Golgi apparatus] → GMP [Golgi apparatus] + H+ [Golgi apparatus]
   Genes: Il18bp